ModelinRefCondition_aicar_c (bgoli/cbmpy-dev): Reactions with no subsystem
Organism: an organism or community that the file does not name
47 reactions.

1. BiomassLipid
   0.13211 Digalactosyl-diacylglycerol(n-C16) + 0.009757 Digalactosyl-diacylglycerol(n-C16_1) + 0.00226 Digalactosyl-diacylglycerol(n-C18_0) + 0.002953 Digalactosyl-diacylglycerol(n-C18_1) + 0.002953 Digalactosyl-diacylglycerol(n-C18_1) + 0.033727 Digalactosyl-diacylglycerol(n-C18_2) + 0.073361 Digalactosyl-diacylglycerol(n-C18_3) + 0.000963 Digalactosyl-diacylglycerol(n-C18_3) + 0.00398 Digalactosyl-diacylglycerol(n-C18_4) + 0.192938 1,2-Diacyl-3-beta-D-galactosyl-sn-glycerol (n-C16) + 0.01123 1,2-Diacyl-3-beta-D-galactosyl-sn-glycerol (n-C16_1) + 0.000497 1,2-Diacyl-3-beta-D-galactosyl-sn-glycerol (n-C18_0) + 0.004602 1,2-Diacyl-3-beta-D-galactosyl-sn-glycerol (n-C18_1) + 0.004602 1,2-Diacyl-3-beta-D-galactosyl-sn-glycerol (n-C18_1) + 0.061434 1,2-Diacyl-3-beta-D-galactosyl-sn-glycerol (n-C18_2) + 0.091587 1,2-Diacyl-3-beta-D-galactosyl-sn-glycerol (n-C18_3) + 0.00046 1,2-Diacyl-3-beta-D-galactosyl-sn-glycerol (n-C18_3) + 0.002761 1,2-Diacyl-3-beta-D-galactosyl-sn-glycerol (n-C18_4) + 0.05087 Phosphatidylglycerol (dihexadecanoyl, n-C16_0) + 0.000867 Phosphatidylglycerol (dihexadec-9-enoyl, n-C16_1) + 0.001744 Phosphatidylglycerol (dioctadecanoyl, n-C18_0) + 0.003246 Phosphatidylglycerol (dioctadec-9-enoyl, n-C18_1) + 0.003246 Phosphatidylglycerol (dioctadec-enoyl, n-C18_1) + 0.032967 Phosphatidylglycerol (dioctadec-9-12-dienoyl, n-C18_2) + 6e-06 Phosphatidylglycerol (dioctadec-6-9-12-trienoyl, n-C18_3) + 0.008236 Phosphatidylglycerol (dioctadec-9-12-15-trienoyl, n-C18_3) + 6e-06 Phosphatidylglycerol (dioctadec-6-9-12-15-tetraenoyl, n-C18_4) + 0.151958 Sulfoquinovosyldiacylglycerol (n-C16_0) + 0.017555 Sulfoquinovosyldiacylglycerol (n-C16_1) + 0.003336 Sulfoquinovosyldiacylglycerol (n-C18_0) + 0.01952 Sulfoquinovosyldiacylglycerol (n-C18_1) + 0.01952 Sulfoquinovosyldiacylglycerol (n-C18_1) + 0.051887 Sulfoquinovosyldiacylglycerol (n-C18_2) + 0.001606 Sulfoquinovosyldiacylglycerol (n-C18_3) + 0.002224 Sulfoquinovosyldiacylglycerol (n-C18_3) + 6e-06 Sulfoquinovosyldiacylglycerol (n-C18_4) => Biomass Lipid  (cytosol)

2. BiomassMixo
   4.60008 Biomass Protein [cytosol] + 0.100827 Biomass DNA [cytosol] + 0.530238 Biomass RNA [cytosol] + 0.025228 Biomass Peptidoglycan [periplasm] + 0.025228 Biomass LPS [cytosol] + 0.157195 Biomass Lipid [cytosol] + 0.0684302 Biomass Soluble Pool [cytosol] + 0.232742 Biomass Ion [cytosol] + 0.0109472 Biomass Pigment [cytosol] + 16.8801 ATP [cytosol] + 12.28 H2O [cytosol] => 16.8801 ADP [cytosol] + 16.8801 H+ [cytosol] + 16.8725 Phosphate [cytosol]

3. BiomassHetero
   4.60008 Biomass Protein [cytosol] + 0.100827 Biomass DNA [cytosol] + 0.530238 Biomass RNA [cytosol] + 0.025228 Biomass Peptidoglycan [periplasm] + 0.025228 Biomass LPS [cytosol] + 0.157195 Biomass Lipid [cytosol] + 0.0684302 Biomass Soluble Pool [cytosol] + 0.232742 Biomass Ion [cytosol] + 0.0109472 Biomass Pigment [cytosol] + 17.7001 ATP [cytosol] + 13.1 H2O [cytosol] => 17.7001 ADP [cytosol] + 17.7001 H+ [cytosol] + 17.6925 Phosphate [cytosol]

4. BiomassAuto
   4.60008 Biomass Protein [cytosol] + 0.100827 Biomass DNA [cytosol] + 0.530238 Biomass RNA [cytosol] + 0.025228 Biomass Peptidoglycan [periplasm] + 0.025228 Biomass LPS [cytosol] + 0.157195 Biomass Lipid [cytosol] + 0.0684302 Biomass Soluble Pool [cytosol] + 0.232742 Biomass Ion [cytosol] + 0.0109472 Biomass Pigment [cytosol] + 0.21031 Biomass Glycogen [cytosol] + 31.8401 ATP [cytosol] + 27.24 H2O [cytosol] => 31.8401 ADP [cytosol] + 31.8401 H+ [cytosol] + 31.8325 Phosphate [cytosol]

5. BiomassGlycogen
   Glycogen => Biomass Glycogen  (cytosol)

6. DNA (cytosine-5-)-methyltransferase (DNAMT_syn)
   S-Adenosyl-L-methionine + DNA => H+ + S-Adenosyl-L-homocysteine + DNA 5-methylcytosine  (cytosol)

7. hydroxypyruvate reductase (NADH) (HPYRR2_syn)
   H+ + NADH + Hydroxypyruvate => NAD+ + (R)-Glycerate  (cytosol)

8. aldehyde dehydrogenase (acetaldehyde, NAD) (ALDD2xr)
   NAD+ + H2O + Acetaldehyde <=> 2 H+ + NADH + Acetate  (cytosol)

9. ornithine transacetylase reversible (ORNTACr)
   L-Glutamate + N2-Acetyl-L-ornithine <=> N-Acetyl-L-glutamate + Ornithine  (cytosol)

10. MNXR6118
   dTDPglucose <=> dTDPgalactose  (cytosol)

11. MNXR33817
   CTP + D-Glucose 1-phosphate + H+ => CDPglucose + Diphosphate  (cytosol)

12. acetohydroxy acid isomeroreductase (KARA1i)
   H+ + NADPH + (S)-2-Acetolactate => NADP+ + (R)-2,3-Dihydroxy-3-methylbutanoate  (cytosol)

13. acetyl-CoA carboxylase, reversible reaction (ACCOACr)
   ATP + Acetyl-CoA + Bicarbonate <=> ADP + H+ + Malonyl-CoA + Phosphate  (cytosol)

14. BiomassSolubleP
   0.309673 Chlorophyll a + 0.0032588 5-Methyltetrahydrofolate + 0.000782257 Undecaprenyl diphosphate + 0.0985574 Spermidine + 0.0240303 Phylloquinone + 0.00143602 Succinyl-CoA + 0.00326318 5,10-Methylenetetrahydrofolate + 0.0032588 Reduced glutathione + 0.0032588 Heme O + 0.0032588 Heme A + 0.00326362 Protoheme + 0.00326318 FAD + 0.0032588 S-Adenosyl-L-methionine + 0.000652738 NADH + 0.0261098 NAD+ + 0.0048955 NADPH + 0.00163188 NADP+ + 0.00407715 Acetyl-CoA + 0.000456918 Malonyl-CoA + 0.00244775 CoA + 0.00326362 Riboflavin + 0.0032588 Adenosylcobalamin + 0.486189 Putrescine + 0.0032588 10-Formyltetrahydrofolate + 0.00326362 5,6,7,8-Tetrahydrofolate + 0.0032588 chorismate => Biomass Soluble Pool  (cytosol)

15. B-ketotiolase (BKTIO_syn)
   2 Acetyl-CoA => Acetoacetyl-CoA + CoA  (cytosol)

16. thiamine-phosphate kinase (TMPKr)
   ATP + Thiamin monophosphate <=> ADP + Thiamine diphosphate  (cytosol)

17. MNXR7081
   5-Guanidino-2-oxopentanoate => 4-Guanidinobutanal + CO2  (cytosol)

18. 1-(5-phosphoribosyl)-5-[(5-phosphoribosylamino)methylideneamino)imidazole-4-carboxamide isomerase (irreversible) (PRMICIi)
   1-(5-Phosphoribosyl)-5-[(5-phosphoribosylamino)methylideneamino]imidazole-4-carboxamide => 5-[(5-phospho-1-deoxyribulos-1-ylamino)methylideneamino]-1-(5-phosphoribosyl)imidazole-4-carboxamide  (cytosol)

19. ferredoxin_thioredoxin reductase (FTR), EC 1.8.7.2
   2 H+ + 2 Reduced ferredoxin + Oxidized thioredoxin => 2 Oxidized ferredoxin + Reduced thioredoxin  (cytosol)

20. 23BDD
   R-Acetoin + NADPH + H+ <=> NADP+ + butane-2,3-diol  (cytosol)

21. ketol-acid reductoisomerase (2-Aceto-2-hydroxybutanoate) (KARA2i)
   H+ + NADPH + (S)-2-Aceto-2-hydroxybutanoate => NADP+ + (R)-2,3-Dihydroxy-3-methylpentanoate  (cytosol)

22. MNXR15637
   5,10-Methenyltetrahydrofolate + N1-(5-Phospho-D-ribosyl)glycinamide + H2O => 2 H+ + 5,6,7,8-Tetrahydrofolate + N2-Formyl-N1-(5-phospho-D-ribosyl)glycinamide  (cytosol)

23. MNXR33992
   H2O + L-Glutamate + H+ + 2,3,4,5-Tetrahydrodipicolinate => LL-2,6-Diaminoheptanedioate + 2-Oxoglutarate  (cytosol)

24. ACONT1
   Citrate <=> H2O + cis-Aconitate  (cytosol)

25. ACONT2
   cis-Aconitate + H2O <=> Isocitrate  (cytosol)

26. shikimate dehydrogenase (SHK3D)
   H+ + NADPH + 3-Dehydroshikimate => NADP+ + Shikimate  (cytosol)

27. Glycolate oxidase (nadh) (GLYCTO_syn)
   NAD+ + Glycolate => H+ + NADH + Glyoxylate  (cytosol)

28. serine-glyoxilate aminotransferase(2) (SPT_syn2)
   L-Alanine + Glyoxylate <=> Pyruvate + Glycine  (cytosol)

29. BiomassProtein
   0.0849442 L-Alanine + 0.050423 L-Arginine + 0.0405602 L-Asparagine + 0.050323 L-Aspartate + 0.00996374 L-Cysteine + 0.0556556 L-Glutamine + 0.0605881 L-Glutamate + 0.0738726 Glycine + 0.018619 L-Histidine + 0.0628011 L-Isoleucine + 0.114131 L-Leucine + 0.0418688 L-Lysine + 0.0196255 L-Methionine + 0.040158 L-Phenylalanine + 0.0513274 L-Proline + 0.0580707 L-Serine + 0.0549512 L-Threonine + 0.0154991 L-Tryptophan + 0.0291865 L-Tyrosine + 0.0674315 L-Valine + 4.32 ATP + 4.32 H2O => 4.32 ADP + 4.32 Phosphate + 4.32 H+ + Biomass Protein  (cytosol)

30. L-alanine dehydrogenase (ALAD_syn)
   H+ + NADH + Pyruvate + Ammonium => NAD+ + H2O + L-Alanine  (cytosol)

31. Acetyl-CoA ACP transacylase (ACOATA_syn)
   acyl carrier protein + Acetyl-CoA <=> CoA + Acetyl-ACP  (cytosol)

32. Glucose-6-phosphate isomerase (2) (PGI2)
   D-Glucose 6-phosphate <=> D-Fructose 6-phosphate  (cytosol)

33. protochlorophyllide oxidoreductase (POR)
   H+ + NADPH + Protochlorophyllide => NADP+ + Chlorophyllide a  (cytosol)

34. BiomassIon
   0.726986 potassium + 0.0488094 Ammonium + 0.0325395 magnesium + 0.0193863 Calcium + 0.0292857 Fe2+ + 0.0292857 Fe3+ + 0.0129242 Cu2+ + 0.0130144 Mn2+ + 0.0130157 Molybdate + 0.0130157 Co2+ + 0.0129242 Zinc + 0.0162712 Sulfate + 0.0162712 Phosphate + 0.0162712 Sodium => Biomass Ion  (cytosol)

35. dihydoorotic acid dehydrogenase (DHORD)
   O2 + (S)-Dihydroorotate <=> Hydrogen peroxide + Orotate  (cytosol)

36. threonine-phosphate synthase (THRPS)
   ATP + L-Threonine => ADP + H+ + L-Threonine O-3-phosphate  (cytosol)

37. 3-phosphoshikimate 1-carboxyvinyltransferase, irreversible (PSCVTi)
   Phosphoenolpyruvate + Shikimate 5-phosphate => Phosphate + 5-O-(1-Carboxyvinyl)-3-phosphoshikimate  (cytosol)

38. BiomassDNA
   0.260952 dATP + 0.23825 dCTP + 0.238944 dGTP + 0.261854 dTTP + 3.36 ATP + 3.36 H2O => 3.36 ADP + 3.36 Phosphate + 3.36 H+ + Diphosphate + Biomass DNA  (cytosol)

39. L-Arginine deiminase (ARGD)
   H2O + L-Arginine => Ammonium + L-Citrulline  (cytosol)

40. BiomassRNA
   2.66686 ATP + 0.259035 UTP + 0.234046 CTP + 0.250058 GTP + 2.41 H2O => 2.41 ADP + 2.41 Phosphate + 2.41 H+ + Diphosphate + Biomass RNA  (cytosol)

41. O-Acetyl-L-homoserine acetate-lyase (adding methanethiol) (METACH)
   Hydrogen sulfide + O Acetyl L homoserine => H+ + Acetate + L-Homocysteine  (cytosol)

42. BiomassLPS
   Lipid A Disaccharide => Biomass LPS  (cytosol)

43. 3-hydroxyisobutyrate dehydrogenase (HIBD_syn)
   NAD+ + 3-Hydroxy-2-methylpropanoate => H+ + NADH + (S)-Methylmalonate semialdehyde  (cytosol)

44. BiomassPigment
   0.147453 gamma-Carotene + 0.31261 beta-Carotene + 0.265419 Zeaxanthin + 0.230031 Echinenone + 0.00132253 gamma-Tocopherol + 0.0240463 alpha-Tocopherol + 0.0204399 delta-Tocopherol + 0.00132253 beta-Tocopherol => Biomass Pigment  (cytosol)

45. deoxyadenylate kinase (ADK_syn)
   ATP + dAMP <=> ADP + dADP  (cytosol)

46. glyceraldehyde-3-phosphate dehydrogenase (GAPDi)
   NAD+ + Phosphate + Glyceraldehyde 3-phosphate => H+ + NADH + 3-Phospho-D-glyceroyl phosphate  (cytosol)

47. dethiobiotin synthase (DBTSr)
   ATP + CO2 + 7,8-Diaminononanoate <=> ADP + 3 H+ + Phosphate + Dethiobiotin  (cytosol)